Arginine and proline metabolism in Geobacillus sp. (strain Y412MC61)
Subsystem of Path2Models BMID000000141222, a genome-scale metabolic model of Geobacillus sp. (strain Y412MC61). It holds 57 reactions and 97 genes.
The model assigns no subsystems; reactions are grouped by the KEGG pathway of their KEGG reaction, so a group may be only a fragment of its pathway. Arrows are two-way because the pipeline did not curate directions.

reaction | equation | compartment | EC | gene rule | PMID
MNXR32767_i: L-Glutamate:ammonia ligase (ADP-forming) | H(+) + L-glutamine zwitterion + ADP + phosphate <-> NH4(+) + ATP + L-glutamate | intracellular | 6.3.1.2 | GYMC61_2117 or GYMC61_2480 or GYMC61_2961 or MetaCyc_GI3L_2210_MONOMER or MetaCyc_GI3L_2575_MONOMER | -
MNXR32818_i: L-glutamate:NAD+ oxidoreductase (deaminating) | H2O + NAD(+) + L-glutamate <-> H(+) + NADH(2-) + NH4(+) + 2-oxoglutarate | intracellular | 1.4.1.2, 1.4.1.3, 1.4.1.4 | GYMC61_0445 or GYMC61_1045 or GYMC61_0507 or GYMC61_2212 or GYMC61_2224 or GYMC61_2225 | -
MNXR30610_i: N2-Acetyl-L-ornithine:2-oxoglutarate aminotransferase | 2-oxoglutarate + N(2)-acetyl-L-ornithine zwitterion <-> 2-acetamido-5-oxopentanoate + L-glutamate | intracellular | 2.6.1.11 | GYMC61_1596 or MetaCyc_GI3L_1688_MONOMER or MetaCyc_GI3L_2860_MONOMER | -
MNXR571_i: N-acetyl-L-glutamate-5-semialdehyde:NADP+ 5-oxidoreductase (phosphrylating) | H(+) + N-acetyl-L-gamma-glutamyl phosphate(3-) + NADPH <-> 2-acetamido-5-oxopentanoate + NADP(+) + phosphate | intracellular | 1.2.1.38 | GYMC61_1593 or MetaCyc_GI3L_1685_MONOMER | -
MNXR32829_i: (S)-1-pyrroline-5-carboxylate:NADP+ oxidoreductase | 2 H2O + (S)-1-pyrroline-5-carboxylate + NADP(+) <-> H(+) + NADPH + L-glutamate | intracellular | 1.5.1.12 | GYMC61_1043 or MetaCyc_GI3L_1096_MONOMER | -
MNXR32746_i: L-Glutamine amidohydrolase | H2O + L-glutamine zwitterion <-> NH4(+) + L-glutamate | intracellular | 1.4.1.13, 1.4.7.1, 3.5.1.2, 3.5.1.38, 4.3.3.6, 6.3.5.4, 6.3.5.5 | GYMC61_2961 or GYMC61_2117 or GYMC61_2480 or MetaCyc_GI3L_16_MONOMER or MetaCyc_GI3L_482_MONOMER or MetaCyc_GI3L_1689_MONOMER or MetaCyc_GI3L_1690_MONOMER or MetaCyc_GI3L_1787_MONOMER or MetaCyc_GI3L_2009_MONOMER or MetaCyc_GI3L_2010_MONOMER or MetaCyc_GI3L_2319_MONOMER or MetaCyc_GI3L_1597_MONOMER or MetaCyc_GI3L_2318_MONOMER or MetaCyc_GI3L_3067_MONOMER | -
MNXR32068_i: (S)-1-pyrroline-5-carboxylate:NAD+ oxidoreductase | 2 H2O + (S)-1-pyrroline-5-carboxylate + NAD(+) <-> H(+) + NADH(2-) + L-glutamate | intracellular | 1.5.1.-, 1.5.1.12 | GYMC61_1043 | -
MNXR30582_i: acetyl-CoA:L-glutamate N-acetyltransferase | H(+) + CoA + N-acetyl-L-glutamate(2-) <-> acetyl-CoA(4-) + L-glutamate | intracellular | 2.1.4.1, 2.3.1.1 | GYMC61_1594 or MetaCyc_GI3L_1686_MONOMER | -
MNXR33559_i: N2-Acetyl-L-ornithine:L-glutamate N-acetyltransferase | L-ornithinium(1+) + N-acetyl-L-glutamate(2-) <-> N(2)-acetyl-L-ornithine zwitterion + L-glutamate | intracellular | 2.3.1.35 | GYMC61_1594 or MetaCyc_GI3L_1686_MONOMER | -
MNXR437_i: N2-Acetyl-L-ornithine amidohydrolase | H2O + N(2)-acetyl-L-ornithine zwitterion <-> L-ornithinium(1+) + acetate | intracellular | 3.5.1.14, 3.5.1.16 | GYMC61_1594 or MetaCyc_GI3L_125_MONOMER | -
MNXR3940_i: Carbamoyl-phosphate:L-ornithine carbamoyltransferase | H(+) + L-citrulline zwitterion + phosphate <-> L-ornithinium(1+) + carbamoyl phosphate(2-) | intracellular | 2.1.3.3 | GYMC61_1599 or MetaCyc_GI3L_1691_MONOMER | -
MNXR780_i: L-Arginine amidinohydrolase | H2O + L-argininium(1+) <-> L-ornithinium(1+) + urea | intracellular | 3.5.3.1 | GYMC61_0149 or MetaCyc_GI3L_184_MONOMER | -
MNXR32762_i: L-Ornithine:2-oxo-acid aminotransferase | L-ornithinium(1+) + 2-oxoglutarate <-> L-glutamic 5-semialdehyde zwitterion + L-glutamate | intracellular | 2.6.1.13 | GYMC61_1044 | -
MNXR32297_i: L-Glutamate 5-semialdehyde:NAD+ oxidoreductase | H2O + L-glutamic 5-semialdehyde zwitterion + NAD(+) <-> 2 H(+) + NADH(2-) + L-glutamate | intracellular | 1.5.1.12 | GYMC61_1043 | -
MNXR59766_i: L-erythro-4-hydroxyglutamate:2-oxoglutarate aminotransferase | 2-oxoglutarate + 4-hydroxy-L-glutamate(1-) <-> L-glutamate + D-4-hydroxy-2-oxoglutarate | intracellular | 2.6.1.1, 2.6.1.23 | GYMC61_0507 or GYMC61_1476 | -
MNXR59767_i: D-Aspartate:2-oxoglutarate aminotransferase | 4-hydroxy-L-glutamate(1-) + oxaloacetate <-> D-4-hydroxy-2-oxoglutarate + D-aspartate(1-) | intracellular | 2.6.1.21 | GYMC61_1476 or GYMC61_0507 | -
MNXR56317_i: D-4-Hydroxy-2-oxoglutarate glyoxylate-lyase | pyruvate + glyoxylate <-> D-4-hydroxy-2-oxoglutarate | intracellular | 4.1.1.3, 4.1.2.14, 4.1.3.16 | GYMC61_2703 | -
MNXR32778_i: ATP:L-glutamate 5-phosphotransferase | ATP + L-glutamate <-> L-gamma-glutamyl phosphate(2-) + ADP | intracellular | 2.7.2.11 | GYMC61_2872 or MetaCyc_GI3L_2978_MONOMER | -
MNXR2454_i: L-glutamate-5-semialdehyde:NADP+ 5-oxidoreductase (phosphorylating) | H(+) + L-gamma-glutamyl phosphate(2-) + NADPH <-> L-glutamic 5-semialdehyde zwitterion + NADP(+) + phosphate | intracellular | 1.2.1.41 | GYMC61_2873 or MetaCyc_GI3L_2979_MONOMER | -
MNXR2453_i: R03314 | H(+) + H2O + (S)-1-pyrroline-5-carboxylate <-> L-glutamic 5-semialdehyde zwitterion | intracellular | - | - | -
MNXR55820_i: L-Proline:NADP+ 5-oxidoreductase | 2 H(+) + (S)-1-pyrroline-5-carboxylate + NADPH <-> L-proline + NADP(+) | intracellular | 1.5.1.2 | GYMC61_0351 or GYMC61_3090 or MetaCyc_GI3L_386_MONOMER or MetaCyc_GI3L_1052_MONOMER | -
MNXR3012_i: trans-4-Hydroxy-L-proline:NADP+ 5-oxidoreductase | H(+) + H(+) + NADPH + 1-pyrroline-3-hydroxy-5-carboxylate <-> NADP(+) + trans-4-hydroxy-L-proline zwitterion | intracellular | 1.5.1.12, 1.5.1.2 | GYMC61_0351 | -
MNXR3011_i: trans-4-Hydroxy-L-proline:NAD+ 5-oxidoreductase | H(+) + H(+) + NADH(2-) + 1-pyrroline-3-hydroxy-5-carboxylate <-> NAD(+) + trans-4-hydroxy-L-proline zwitterion | intracellular | 1.5.1.12, 1.5.1.2 | GYMC61_0351 | -
MNXR59472_i: trans-4-Hydroxy-L-proline:(acceptor) oxidoreductase | H(+) + FADH2 + 1-pyrroline-3-hydroxy-5-carboxylate <-> trans-4-hydroxy-L-proline zwitterion + FAD | intracellular | 1.5.-.-, 1.5.1.12, 1.5.99.8 | GYMC61_0351 | -
MNXR4062_i: L-Proline:NAD+ 5-oxidoreductase | H(+) + H(+) + NADH(2-) + (S)-1-pyrroline-5-carboxylate <-> L-proline + NAD(+) | intracellular | 1.5.1.2, 1.5.99.8 | GYMC61_0351 or GYMC61_3090 | -
MNXR26532_i: L-1-Pyrroline-3-hydroxy-5-carboxylate:NAD+ oxidoreductase | 2 H2O + NAD(+) + 1-pyrroline-3-hydroxy-5-carboxylate <-> H(+) + NADH(2-) + 4-hydroxy-L-glutamate(1-) | intracellular | 1.5.1.-, 1.5.1.12 | GYMC61_1043 or MetaCyc_GI3L_1096_MONOMER | -
MNXR26535_i: L-1-Pyrroline-3-hydroxy-5-carboxylate:NADP+ oxidoreductase | 2 H2O + NADP(+) + 1-pyrroline-3-hydroxy-5-carboxylate <-> H(+) + 4-hydroxy-L-glutamate(1-) + NADPH | intracellular | 1.5.1.12 | GYMC61_1043 | -
MNXR54919_i: L-erythro-4-Hydroxyglutamate:NAD+ oxidoreductase | H2O + L-4-hydroxyglutamate semialdehyde + NAD(+) <-> 2 H(+) + NADH(2-) + 4-hydroxy-L-glutamate(1-) | intracellular | 1.5.1.12, 1.5.99.8 | GYMC61_1043 or GYMC61_3090 | -
MNXR337_i: 4-aminobutanal:NAD+ 1-oxidoreductase | H2O + 4-ammoniobutanal + NAD(+) <-> 2 H(+) + NADH(2-) + 4-aminobutanoate | intracellular | 1.2.1.-, 1.2.1.19, 1.2.1.3 | GYMC61_1054 or GYMC61_1253 or GYMC61_2307 or GYMC61_3296 | -
MNXR14923_i: 4-Aminobutyraldehyde:NAD+ oxidoreductase | H2O + 4-ammoniobutanal + NADP(+) <-> 2 H(+) + 4-aminobutanoate + NADPH | intracellular | 1.2.1.3 | GYMC61_1054 or GYMC61_1253 or GYMC61_2307 or GYMC61_3296 | -
MNXR3689_i: N4-Acetylaminobutanal:NAD+ oxidoreductase | 2 H(+) + NADH(2-) + 4-acetamidobutanoate <-> 4-acetamidobutanal + H2O + NAD(+) | intracellular | 1.2.1.3 | GYMC61_1054 or GYMC61_1253 or GYMC61_2307 or GYMC61_3296 or MetaCyc_GI3L_1107_MONOMER or MetaCyc_GI3L_1321_MONOMER or MetaCyc_GI3L_2401_MONOMER or MetaCyc_GI3L_2858_MONOMER or MetaCyc_GI3L_2943_MONOMER or MetaCyc_GI3L_2968_MONOMER or MetaCyc_GI3L_3413_MONOMER | -
MNXR55048_i: N-Acetylputrescine:oxygen oxidoreductase(deaminating)(flavin-containing) | H(+) + NH4(+) + 4-acetamidobutanal + hydrogen peroxide <-> H(+) + N-acetylputrescinium + H2O + dioxygen | intracellular | 1.4.3.4 | GYMC61_1150 | -
MNXR55774_i: L-Arginine,NADPH:oxygen oxidoreductase (N-(omega)-hydroxyarginine-forming) | H(+) + dioxygen + NADPH + L-argininium(1+) <-> H(+) + N(omega)-hydroxyarginine + H2O + NADP(+) | intracellular | 1.14.13.165, 1.14.13.39 | GYMC61_2511 or MetaCyc_GI3L_1045_MONOMER or MetaCyc_GI3L_2608_MONOMER | -
MNXR55775_i: N-(omega)-Hydroxyarginine,NADPH:oxygen oxidoreductase (nitric-oxide-forming) | H(+) + 2 H2O + 2 L-citrulline zwitterion + 2 nitric oxide + NADP(+) <-> 2 H(+) + 2 N(omega)-hydroxyarginine + 2 dioxygen + NADPH | intracellular | 1.14.13.165, 1.14.13.39 | GYMC61_2511 or MetaCyc_GI3L_1045_MONOMER or MetaCyc_GI3L_2608_MONOMER | -
MNXR7577_i: L-Arginine,NADPH:oxygen oxidoreductase (nitric-oxide-forming) | 4 H2O + 2 L-citrulline zwitterion + 2 nitric oxide + 3 NADP(+) <-> H(+) + 4 dioxygen + 3 NADPH + 2 L-argininium(1+) | intracellular | 1.14.13.165, 1.14.13.39 | GYMC61_2511 or MetaCyc_GI3L_1045_MONOMER or MetaCyc_GI3L_2608_MONOMER | -
MNXR782_i: 2-(Nomega-L-arginino)succinate arginine-lyase (fumarate-forming) | L-argininium(1+) + fumarate(2-) <-> (N(omega)-L-arginino)succinate(1-) | intracellular | 4.3.2.1 | GYMC61_0761 or MetaCyc_GI3L_813_MONOMER | -
MNXR783_i: L-Citrulline:L-aspartate ligase (AMP-forming) | H(+) + diphosphate(3-) + AMP + (N(omega)-L-arginino)succinate(1-) <-> L-citrulline zwitterion + ATP + L-aspartate(1-) | intracellular | 6.3.4.5 | GYMC61_0760 or MetaCyc_GI3L_812_MONOMER | -
MNXR777_i: L-Arginine iminohydrolase | H2O + L-argininium(1+) <-> NH4(+) + L-citrulline zwitterion | intracellular | 3.5.3.15, 3.5.3.6 | GYMC61_2511 | -
MNXR5297_i: Urea amidohydrolase | 2 H(+) + urea + H2O <-> CO(2) + 2 NH4(+) | intracellular | 3.5.1.5 | GYMC61_2771 or GYMC61_2772 or GYMC61_2773 or MetaCyc_GI3L_2877_MONOMER or MetaCyc_GI3L_2878_MONOMER or MetaCyc_GI3L_2879_MONOMER | -
MNXR484_i: S-adenosyl-L-methionine carboxy-lyase [(5-deoxy-5-adenosyl)(3-aminopropyl)methylsulfonium-forming] | H(+) + S-adenosyl-L-methionine <-> CO(2) + S-adenosylmethioninaminium | intracellular | 4.1.1.50 | GYMC61_0791 or MetaCyc_GI3L_843_MONOMER | -
MNXR4892_i: S-adenosylmethioninamine:putrescine 3-aminopropyltransferase | H(+) + spermidine(3+) + 5'-S-methyl-5'-thioadenosine <-> putrescine + S-adenosylmethioninaminium | intracellular | 2.5.1.16 | GYMC61_2546 or GYMC61_3461 or MetaCyc_GI3L_2643_MONOMER or MetaCyc_GI3L_3578_MONOMER | -
MNXR4895_i: S-adenosylmethioninamine:spermidine 3-aminopropyltransferase | H(+) + 5'-S-methyl-5'-thioadenosine + spermine(4+) <-> spermidine(3+) + S-adenosylmethioninaminium | intracellular | 2.5.1.16, 2.5.1.22 | GYMC61_2546 or GYMC61_3461 | -
MNXR558_i: Agmatine amidinohydrolase | H2O + agmatinium(2+) <-> urea + putrescine | intracellular | 3.5.3.11 | GYMC61_2757 or GYMC61_3460 or MetaCyc_GI3L_2863_MONOMER or MetaCyc_GI3L_3577_MONOMER | -
MNXR6619_i: N-Carbamoylputrescine amidohydrolase | 2 H(+) + N-carbamoylputrescinium(1+) + H2O <-> putrescine + CO(2) + NH4(+) | intracellular | 3.5.1.53 | GYMC61_2211 | -
MNXR6370_i: Carbon-dioxide:ammonia ligase (ADP-forming,carbamate-phosphorylating) | 3 H(+) + carbamoyl phosphate(2-) + 2 ADP + phosphate <-> CO(2) + NH4(+) + H2O + 2 ATP | intracellular | 6.3.4.16 | MetaCyc_GI3L_1689_MONOMER or MetaCyc_GI3L_1690_MONOMER or MetaCyc_GI3L_2009_MONOMER or MetaCyc_GI3L_2010_MONOMER | -
MNXR681_i: urea-1-carboxylate amidohydrolase | 3 H(+) + urea-1-carboxylate + H2O <-> 2 CO(2) + 2 NH4(+) | intracellular | 3.5.1.54 | MetaCyc_GI3L_2430_MONOMER | -
MNXR1064_i: ATP:carbamate phosphotransferase | 2 H(+) + carbamoyl phosphate(2-) + ADP <-> CO(2) + NH4(+) + ATP | intracellular | 2.7.2.2 | - | -
MNXR778_i: L-arginine carboxy-lyase (agmatine-forming) | H(+) + L-argininium(1+) <-> CO(2) + agmatinium(2+) | intracellular | 4.1.1.19 | MetaCyc_GI3L_1931_MONOMER | -
MNXR55041_i: 4-Guanidinobutanamide amidohydrolase | H2O + 4-guanidiniumylbutanamide(1+) <-> 4-guanidinobutanoic acid zwitterion + NH4(+) | intracellular | 3.5.1.4 | GYMC61_0412 or MetaCyc_GI3L_1222_MONOMER or MetaCyc_GI3L_2280_MONOMER | -
MNXR3985_i: L-ornithine ammonia-lyase (cyclizing; L-proline-forming) | L-ornithinium(1+) <-> L-proline + NH4(+) | intracellular | 4.3.1.12 | GYMC61_1709 or MetaCyc_GI3L_1802_MONOMER | -
MNXR33333_i: L-Glutamate:NADP+ oxidoreductase (deaminating) | H2O + NADP(+) + L-glutamate <-> H(+) + NH4(+) + 2-oxoglutarate + NADPH | intracellular | 1.4.1.13, 1.4.1.2, 1.4.1.3, 1.4.1.4 | GYMC61_0445 or GYMC61_0507 or GYMC61_1045 or GYMC61_2212 or GYMC61_2224 or GYMC61_2225 or MetaCyc_GI3L_2319_MONOMER | -
MNXR56693_i: L-proline:(acceptor) oxidoreductase | H(+) + AH2 + (S)-1-pyrroline-5-carboxylate <-> L-proline + an oxidized electron acceptor | intracellular | 1.5.99.8 | GYMC61_3090 or GYMC61_0351 or MetaCyc_GI3L_3204_MONOMER | -
MNXR7024_i: Creatine amidinohydrolase | H2O + creatine zwitterion <-> urea + sarcosine | intracellular | 3.5.3.3 | - | -
MNXR4831_i: N-succinyl-L-glutamate 5-semialdehyde:NAD+ oxidoreductase | 2 H(+) + NADH(2-) + N-(3-carboxylatopropanoyl)-L-glutamate(3-) <-> N-succinyl-L-glutamic 5-semialdehyde(2-) + H2O + NAD(+) | intracellular | 1.2.1.71 | MetaCyc_GI3L_1107_MONOMER or MetaCyc_GI3L_1321_MONOMER or MetaCyc_GI3L_2401_MONOMER or MetaCyc_GI3L_2858_MONOMER or MetaCyc_GI3L_2943_MONOMER or MetaCyc_GI3L_2968_MONOMER | -
MNXR382_i: ATP:N-acetyl-L-glutamate 5-phosphotransferase | ATP + N-acetyl-L-glutamate(2-) <-> N-acetyl-L-gamma-glutamyl phosphate(3-) + ADP | intracellular | 2.7.2.8 | GYMC61_1595 or MetaCyc_GI3L_1687_MONOMER | -
MNXR6117_i: N-Methylimidazolidine-2,4-dione amidohydrolase (ATP-hydrolysing) | 2 H(+) + N-carbamoylsarcosinate + ADP + phosphate <-> N-methylhydantoin + 2 H2O + ATP | intracellular | 3.5.2.14 | GYMC61_3601 or GYMC61_3602 | -
MNXR6028_i: Creatinine amidohydrolase | creatinine + H2O <-> creatine zwitterion | intracellular | 3.5.2.10 | GYMC61_2928 or MetaCyc_GI3L_3034_MONOMER | -